One subsystem of AGORA2 Streptococcus mutans TCI 30, a genome-scale metabolic model of Streptococcus mutans TCI 30, version 2.01: 6 reactions and 3 genes.

- 4-(cytidine 5-diphospho)-2-C-methyl-D-erythritol + ATP => 2-phospho-4-(cytidine 5-diphospho)-2-C-methyl-D-erythritol + ADP + H+ in the cytosol. 4-(cytidine 5-diphospho)-2-C-methyl-D-erythritol kinase (EC 2.7.1.148), encoded by KCK_RS0108830.
- Farnesyl diphosphate + 3 Isopentenyl diphosphate => all-trans-Hexaprenyl diphosphate + 3 Diphosphate in the cytosol. Hexaprenyl-pyrophosphate-synthase (EC 2.5.1.83), no gene assigned.
- all-trans-Hexaprenyl diphosphate + Isopentenyl diphosphate => all-trans-Heptaprenyl diphosphate + Diphosphate in the cytosol. trans-hexaprenyltranstransferase (EC 2.5.1.30), no gene assigned.
- all-trans-Heptaprenyl diphosphate + Isopentenyl diphosphate => all-trans-Octaprenyl diphosphate + Diphosphate in the cytosol. all-trans-Heptaprenyltransferase (EC 2.5.1.90), no gene assigned.
- Dimethylallyl diphosphate + Leachianone G <=> Diphosphate + Sophoraflavanone G in the cytosol. dimethylallyl-diphosphate:leachianone-G 2-dimethylallyltransferase, encoded by KCK_RS0106585.
- H2O + O2 + Prenyl-L-cysteine => L-cysteine + Hydrogen peroxide + Prenal in the cytosol. S-prenyl-L-cysteine:oxygen oxidoreductase, encoded by msrA.

Subsystem: Terpenoid backbone biosynthesis